SRR9206076.asm1 (Gibbons-Lab/2021_microbiome_course_data): Alternate Carbon and Nitrogen source, Amines and Polyamines Metabolism
Organism: an organism or community that the file does not name
6 reactions and 1 gene.
The model file names no subsystems; reactions are grouped by the subsystem or pathway that their identifiers have in BiGG, VMH, KEGG or MetaCyc, so a group may be only a fragment of its pathway.

reaction | equation | compartment | EC | gene rule | PMID
Betaine-aldehyde dehydrogenase | Betaine aldehyde + H2O + NADP+ -> Glycine betaine + 2 H+ + NADPH | cytosol | 1.2.1.8 | - | -
CHOLINE-SULFATASE-RXN | Choline sulfate + H2O -> Choline + H+ + Sulfate | cytosol | 3.1.6.6 | k141_103_91 | -
Carnitine 3 dehydrogenase | L-Carnitine + NAD+ -> 3 dehydrocarnitine + H+ + NADH | cytosol | - | - | -
3 oxoacid CoA transferase  Succinyl CoA dehydrocarnitine | 3 dehydrocarnitine + Succinyl-CoA -> 3 dehydrocarnitine coenzyme A + Succinate | cytosol | - | - | -
Glycine betaine CoA C acetyltransferase | CoA + 3 dehydrocarnitine coenzyme A <-> Acetyl-CoA + Glycine betaine coenzyme A | cytosol | - | - | -
Glycine betaine CoA thioesterase | Glycine betaine coenzyme A + H2O -> CoA + Glycine betaine + H+ | cytosol | - | - | -